A KEGG organism pathway
Organism: Saccharothrix sp. 6-C (Prokaryotes > Bacteria > Actinomycetota > Saccharothrix)
The steps and any description are KEGG's general ones. This genome's genes are matched to them by orthology.
Only part of this genome's gene assignments is listed here. (part 3 of 4)

Further reactions:
[Dihydrolipoyllysine-residue (2-methylpropanoyl)transferase] S-(3-methylbutanoyl)dihydrolipoyllysine <=> 3-Methylbutanoyl-CoA + Enzyme N6-(dihydrolipoyl)lysine. 3-Methylbutanoyl-CoA + Enzyme N6-(dihydrolipoyl)lysine <=> CoA + [Dihydrolipoyllysine-residue (2-methylpropanoyl)transferase] S-(3-methylbutanoyl)dihydrolipoyllysine (R04097, EC 2.3.1.168). Catalysed by 2-oxoisovalerate dehydrogenase E2 component (dihydrolipoyl transacylase): IOD16_35975.
3-Methylcrotonyl-CoA <=> 3-Methylglutaconyl-CoA. ATP + 3-Methylcrotonyl-CoA + HCO3- <=> ADP + Orthophosphate + 3-Methylglutaconyl-CoA (R04138, EC 6.4.1.4). Catalysed by 3-methylcrotonyl-CoA carboxylase beta subunit: IOD16_31610.
2-C-Methyl-D-erythritol 2,4-cyclodiphosphate <=> 1-Hydroxy-2-methyl-2-butenyl 4-diphosphate. 2-C-Methyl-D-erythritol 2,4-cyclodiphosphate + 2 Reduced ferredoxin <=> 1-Hydroxy-2-methyl-2-butenyl 4-diphosphate + H2O + 2 Oxidized ferredoxin (R08689, EC 1.17.7.1). Catalysed by (E)-4-hydroxy-3-methylbut-2-enyl-diphosphate synthase: ispG (IOD16_29305).
2-C-Methyl-D-erythritol 2,4-cyclodiphosphate <=> 1-Hydroxy-2-methyl-2-butenyl 4-diphosphate. 1-Hydroxy-2-methyl-2-butenyl 4-diphosphate + H2O + Oxidized flavodoxin <=> 2-C-Methyl-D-erythritol 2,4-cyclodiphosphate + Reduced flavodoxin (R10859, EC 1.17.7.3). Catalysed by (E)-4-hydroxy-3-methylbut-2-enyl-diphosphate synthase: ispG.
Indoleglycerol phosphate <=> Indole. Indoleglycerol phosphate <=> Indole + D-Glyceraldehyde 3-phosphate (R02340, EC 4.2.1.20). Catalysed by tryptophan synthase alpha chain: IOD16_28220.
3-Methyl-2-oxobutanoic acid <=> 2-Dehydropantoate. 5,10-Methylenetetrahydrofolate + 3-Methyl-2-oxobutanoic acid + H2O <=> Tetrahydrofolate + 2-Dehydropantoate (R01226, EC 2.1.2.11). Catalysed by 3-methyl-2-oxobutanoate hydroxymethyltransferase: panB (IOD16_01950).
Pantetheine 4'-phosphate <=> Dephospho-CoA. ATP + Pantetheine 4'-phosphate <=> Diphosphate + Dephospho-CoA (R03035, EC 2.7.7.3). Catalysed by pantetheine-phosphate adenylyltransferase: coaD (IOD16_29695).
Shikimate <=> Shikimate 3-phosphate. ATP + Shikimate <=> ADP + Shikimate 3-phosphate (R02412, EC 2.7.1.71). Catalysed by shikimate kinase: IOD16_25455.
Shikimate 3-phosphate <=> 5-O-(1-Carboxyvinyl)-3-phosphoshikimate. Phosphoenolpyruvate + Shikimate 3-phosphate <=> Orthophosphate + 5-O-(1-Carboxyvinyl)-3-phosphoshikimate (R03460, EC 2.5.1.19). Catalysed by 3-phosphoshikimate 1-carboxyvinyltransferase: aroA (IOD16_32000).
5-O-(1-Carboxyvinyl)-3-phosphoshikimate <=> Chorismate. 5-O-(1-Carboxyvinyl)-3-phosphoshikimate <=> Chorismate + Orthophosphate (R01714, EC 4.2.3.5). Catalysed by chorismate synthase: aroC (IOD16_25460).
Acetate <=> Acetyl-CoA. ATP + Acetate + CoA <=> AMP + Diphosphate + Acetyl-CoA (R00235, EC 6.2.1.1). Catalysed by acetyl-CoA synthetase: acs (IOD16_38145).
Pyridoxine phosphate <=> Pyridoxal phosphate. Pyridoxine phosphate + Oxygen <=> Hydrogen peroxide + Pyridoxal phosphate (R00278, EC 1.4.3.5). Catalysed by pyridoxamine 5'-phosphate oxidase: pdxH (IOD16_39415).
L-4-Hydroxyphenylglycine + L-Arginine + L-Serine <=> Nocardicin G. 5 ATP + 3 L-4-Hydroxyphenylglycine + L-Arginine + L-Serine + H2O <=> 5 AMP + 5 Diphosphate + Nocardicin G + L-4-Hydroxyphenylglycyl-L-arginine (R10880). Catalysed by MbtH protein: IOD16_12115, IOD16_12925, IOD16_16915.
O-Phospho-L-serine <=> N-[(2S)-2-Amino-2-carboxyethyl]-L-glutamate. O-Phospho-L-serine + L-Glutamate <=> N-[(2S)-2-Amino-2-carboxyethyl]-L-glutamate + Orthophosphate (R11705, EC 2.5.1.140). Catalysed by N-(2-amino-2-carboxyethyl)-L-glutamate synthase: sbnA (IOD16_11975).
Thiamin monophosphate <=> Thiamine. Thiamin monophosphate + H2O <=> Thiamine + Orthophosphate (R02135, EC 3.1.3.100). Catalysed by ribosome biogenesis GTPase / thiamine phosphate phosphatase: rsgA (IOD16_32005).
2-trans,6-trans-Farnesal <=> Farnesoic acid. 2-trans,6-trans-Farnesal + NAD+ + H2O <=> Farnesoic acid + NADH + H+ (R08146, EC 1.2.1.3). Catalysed by aldehyde dehydrogenase (NAD+): IOD16_32685.
Orotidine 5'-phosphate <=> UMP. Orotidine 5'-phosphate <=> UMP + CO2 (R00965, EC 4.1.1.23). Catalysed by orotidine-5'-phosphate decarboxylase: pyrF (IOD16_25380).
L-Histidine <=> Urocanate. L-Histidine <=> Urocanate + Ammonia (R01168, EC 4.3.1.3). Catalysed by histidine ammonia-lyase: hutH (IOD16_31820).
(S)-Malate <=> Glyoxylate. (S)-Malate + CoA <=> Acetyl-CoA + H2O + Glyoxylate (R00472, EC 2.3.3.9). Catalysed by malate synthase: aceB (IOD16_29550).
5-Amino-6-(1-D-ribitylamino)uracil <=> 5-Amino-5-(4-hydroxybenzyl)-6-(D-ribitylimino)-5,6-dihydrouracil. 5-Amino-6-(1-D-ribitylamino)uracil + L-Tyrosine + S-Adenosyl-L-methionine <=> 5-Amino-5-(4-hydroxybenzyl)-6-(D-ribitylimino)-5,6-dihydrouracil + Iminoglycine + L-Methionine + 5'-Deoxyadenosine (R12161, EC 2.5.1.147). Catalysed by FO synthase: IOD16_32880.
5-Amino-5-(4-hydroxybenzyl)-6-(D-ribitylimino)-5,6-dihydrouracil <=> 7,8-Didemethyl-8-hydroxy-5-deazariboflavin. 5-Amino-5-(4-hydroxybenzyl)-6-(D-ribitylimino)-5,6-dihydrouracil + S-Adenosyl-L-methionine <=> 7,8-Didemethyl-8-hydroxy-5-deazariboflavin + Ammonia + L-Methionine + 5'-Deoxyadenosine (R12162, EC 4.3.1.32). Catalysed by FO synthase: IOD16_32880.
Coenzyme F420-0 <=> Coenzyme F420-1. Coenzyme F420-0 + GTP + L-Glutamate <=> Coenzyme F420-1 + GDP + Orthophosphate (R09399, EC 6.3.2.31). Catalysed by dehydro coenzyme F420 reductase / coenzyme F420-0:L-glutamate ligase / coenzyme F420-1:gamma-L-glutamate ligase: IOD16_32175.
Coenzyme F420-1 <=> Coenzyme F420. Coenzyme F420-1 + GTP + L-Glutamate <=> Coenzyme F420 + GDP + Orthophosphate (R09400, EC 6.3.2.34). Catalysed by dehydro coenzyme F420 reductase / coenzyme F420-0:L-glutamate ligase / coenzyme F420-1:gamma-L-glutamate ligase: IOD16_32175.
7,8-Diaminononanoate <=> Dethiobiotin. ATP + 7,8-Diaminononanoate + CO2 <=> ADP + Orthophosphate + Dethiobiotin (R03182, EC 6.3.3.3). Catalysed by dethiobiotin synthetase: bioD (IOD16_28430).
Dethiobiotin <=> Biotin. Dethiobiotin + Sulfur donor + 2 S-Adenosyl-L-methionine + 2 e- + 2 H+ <=> Biotin + 2 L-Methionine + 2 5'-Deoxyadenosine (R01078, EC 2.8.1.6). Catalysed by biotin synthase: bioB (IOD16_28425).
Urate <=> 5-Hydroxyisourate. Urate + Oxygen + H2O <=> 5-Hydroxyisourate + Hydrogen peroxide (R02106, EC 1.7.3.3). Catalysed by urate oxidase: pucL (IOD16_29535).
(S)-Allantoin <=> Allantoate. (S)-Allantoin + H2O <=> Allantoate (R02425, EC 3.5.2.5). Catalysed by allantoinase: allB (IOD16_29520).
(Gal)1 (GlcNAc)2 (S)1 <=> (Gal)1 (GlcNAc)1 (S)1. G13074 + H2O <=> G01391 + N-Acetyl-D-glucosamine (R07809, EC 3.2.1.52). Catalysed by hexosaminidase: IOD16_38990.
(Gal)1 (GlcNAc)2 (S)2 <=> (Gal)1 (GlcNAc)1 (S)1. G13073 + H2O <=> G01391 + N-Acetyl-D-glucosamine 6-sulfate (R07810, EC 3.2.1.52). Catalysed by hexosaminidase: IOD16_38990.
N-(5-Phospho-D-ribosyl)anthranilate <=> 1-(2-Carboxyphenylamino)-1-deoxy-D-ribulose 5-phosphate (R03509, EC 5.3.1.24). Catalysed by phosphoribosyl isomerase A: priA.
1-(2-Carboxyphenylamino)-1-deoxy-D-ribulose 5-phosphate <=> Indoleglycerol phosphate. 1-(2-Carboxyphenylamino)-1-deoxy-D-ribulose 5-phosphate <=> Indoleglycerol phosphate + CO2 + H2O (R03508, EC 4.1.1.48). Catalysed by indole-3-glycerol phosphate synthase: trpC (IOD16_28230).
Indoleglycerol phosphate <=> L-Tryptophan. L-Serine + Indoleglycerol phosphate <=> L-Tryptophan + D-Glyceraldehyde 3-phosphate + H2O (R02722, EC 4.2.1.20). Catalysed by tryptophan synthase alpha chain: IOD16_28220.
D-glycero-beta-D-manno-Heptose 7-phosphate <=> D-glycero-beta-D-manno-Heptose 1,7-bisphosphate. ATP + D-glycero-beta-D-manno-Heptose 7-phosphate <=> ADP + D-glycero-beta-D-manno-Heptose 1,7-bisphosphate (R05646, EC 2.7.1.167). Catalysed by D-beta-D-heptose 7-phosphate kinase / D-beta-D-heptose 1-phosphate adenosyltransferase: rfaE2 (IOD16_09015).
D-glycero-beta-D-manno-Heptose 1-phosphate <=> ADP-D-glycero-beta-D-manno-heptose. ATP + D-glycero-beta-D-manno-Heptose 1-phosphate <=> Diphosphate + ADP-D-glycero-beta-D-manno-heptose (R05644, EC 2.7.7.70). Catalysed by D-beta-D-heptose 7-phosphate kinase / D-beta-D-heptose 1-phosphate adenosyltransferase: rfaE2.
4-Fumarylacetoacetate <=> Acetoacetate + Fumarate. Acetoacetate + Fumarate <=> 4-Fumarylacetoacetate + H2O (R01364, EC 3.7.1.2). Catalysed by fumarylacetoacetase: IOD16_37190.
Iminoaspartate <=> Quinolinate. Quinolinate + 2 H2O + Orthophosphate <=> Iminoaspartate + Glycerone phosphate (R04292, EC 2.5.1.72). Catalysed by quinolinate synthase: nadA (IOD16_28380).
L-Aspartate <=> beta-Alanine. L-Aspartate <=> beta-Alanine + CO2 (R00489, EC 4.1.1.15). Catalysed by glutamate decarboxylase: IOD16_19180.
N-Acylsphingosine <=> Sphingosine. N-Acylsphingosine + H2O <=> Fatty acid + Sphingosine (R01494, EC 3.5.1.23). Catalysed by neutral ceramidase: IOD16_16815.
GTP <=> (8S)-3',8-Cyclo-7,8-dihydroguanosine 5'-triphosphate. GTP + S-Adenosyl-L-methionine + Reduced acceptor <=> (8S)-3',8-Cyclo-7,8-dihydroguanosine 5'-triphosphate + 5'-Deoxyadenosine + L-Methionine + Acceptor (R09394, EC 4.1.99.22). Catalysed by GTP 3',8-cyclase: moaA (IOD16_39185).
(8S)-3',8-Cyclo-7,8-dihydroguanosine 5'-triphosphate <=> Precursor Z. (8S)-3',8-Cyclo-7,8-dihydroguanosine 5'-triphosphate + H2O <=> Precursor Z + Diphosphate (R11372, EC 4.6.1.17). Catalysed by cyclic pyranopterin monophosphate synthase: moaC (IOD16_39160).
3-Aminopropanal <=> beta-Alanine. 3-Aminopropanal + NAD+ + H2O <=> beta-Alanine + NADH + H+ (R00904, EC 1.2.1.3). Catalysed by aldehyde dehydrogenase (NAD+): IOD16_32685.
8-Amino-7-(carboxyamino)nonanoate <=> Dethiobiotin. 8-Amino-7-(carboxyamino)nonanoate + ATP <=> Dethiobiotin + ADP + Orthophosphate (R12934, EC 6.3.3.3). Catalysed by dethiobiotin synthetase: bioD.
GlcNAc-pyrophosphoryldecaprenol + dTDP-L-rhamnose <=> Rhamnosyl-N-acetyl-glucosaminyl-decaprenyl diphosphate. dTDP-L-rhamnose + GlcNAc-pyrophosphoryldecaprenol <=> dTDP + Rhamnosyl-N-acetyl-glucosaminyl-decaprenyl diphosphate (R12077, EC 2.4.1.289). Catalysed by N-acetylglucosaminyl-diphospho-decaprenol L-rhamnosyltransferase: IOD16_32200.
Glycolipid 4 <=> Glycolipid 5. UDP-alpha-D-galactofuranose + Glycolipid 4 <=> UDP + Glycolipid 5 (R12080, EC 2.4.1.288). Catalysed by galactofuranosylgalactofuranosylrhamnosyl-N-acetylglucosaminyl-diphospho-decaprenol beta-1,5/1,6-galactofuranosyltransferase: IOD16_37370.
ADP <=> ATP. ATP + NDP <=> ADP + Nucleoside triphosphate (R00331, EC 2.7.4.6). Catalysed by nucleoside-diphosphate kinase: ndk.
N4-Acetylaminobutanal <=> 4-Acetamidobutanoate. N4-Acetylaminobutanal + NAD+ + H2O <=> 4-Acetamidobutanoate + NADH + H+ (R05050, EC 1.2.1.3). Catalysed by aldehyde dehydrogenase (NAD+): IOD16_32685.
L-Glutamate <=> L-Glutamyl 5-phosphate. ATP + L-Glutamate <=> ADP + L-Glutamyl 5-phosphate (R00239, EC 2.7.2.11). Catalysed by glutamate 5-kinase: IOD16_03890.
Sulfate <=> Adenylyl sulfate. ATP + Sulfate <=> Diphosphate + Adenylyl sulfate (R00529, EC 2.7.7.4). Catalysed by sulfate adenylyltransferase subunit 1: IOD16_04160; sulfate adenylyltransferase subunit 2: cysD (IOD16_04165).
(R)-2-Methylmalate <=> 2-Methylmaleate. (R)-2-Methylmalate <=> 2-Methylmaleate + H2O (R03896, EC 4.2.1.35). Catalysed by 3-isopropylmalate/(R)-2-methylmalate dehydratase large subunit: leuC; 3-isopropylmalate/(R)-2-methylmalate dehydratase small subunit: leuD.
2-Methylmaleate <=> D-erythro-3-Methylmalate. 2-Methylmaleate + H2O <=> D-erythro-3-Methylmalate (R03898, EC 4.2.1.35). Catalysed by 3-isopropylmalate/(R)-2-methylmalate dehydratase large subunit: leuC; 3-isopropylmalate/(R)-2-methylmalate dehydratase small subunit: leuD.
2,5-Dioxopentanoate <=> 2-Oxoglutarate. 2,5-Dioxopentanoate + NADP+ + H2O <=> 2-Oxoglutarate + NADPH + H+ (R00264, EC 1.2.1.3). Catalysed by aldehyde dehydrogenase (NAD+): IOD16_32685.
4-Amino-5-hydroxymethyl-2-methylpyrimidine <=> 4-Amino-2-methyl-5-(phosphooxymethyl)pyrimidine. ATP + 4-Amino-5-hydroxymethyl-2-methylpyrimidine <=> ADP + 4-Amino-2-methyl-5-(phosphooxymethyl)pyrimidine (R03471, EC 2.7.1.49). Catalysed by hydroxymethylpyrimidine/phosphomethylpyrimidine kinase: thiD.
1,6-Anhydro-N-acetyl-beta-muramate <=> N-Acetylmuramic acid 6-phosphate. ATP + 1,6-Anhydro-N-acetyl-beta-muramate + H2O <=> ADP + N-Acetylmuramic acid 6-phosphate (R12755, EC 2.7.1.170). Catalysed by anhydro-N-acetylmuramic acid kinase: IOD16_29565.
Prephenate <=> Phenylpyruvate. Prephenate <=> Phenylpyruvate + H2O + CO2 (R01373, EC 4.2.1.51). Catalysed by prephenate dehydratase: pheA (IOD16_37245).
CDP-diacylglycerol <=> Phosphatidylserine. CDP-diacylglycerol + L-Serine <=> CMP + Phosphatidylserine (R01800, EC 2.7.8.8). Catalysed by CDP-diacylglycerol---serine O-phosphatidyltransferase: pssA (IOD16_38915).
L-Arogenate <=> L-Phenylalanine. L-Arogenate <=> L-Phenylalanine + H2O + CO2 (R00691, EC 4.2.1.51). Catalysed by prephenate dehydratase: pheA.
L-Glutamate 5-semialdehyde <=> L-Glutamate. L-Glutamate 5-semialdehyde + NADP+ + H2O <=> L-Glutamate + NADPH + H+ (R13148, EC 1.2.1.88). Catalysed by 1-pyrroline-5-carboxylate dehydrogenase: pruA (IOD16_03375).
O-Acetyl-L-serine + Hydrogen sulfide <=> L-Cysteine. O-Acetyl-L-serine + Hydrogen sulfide <=> L-Cysteine + Acetate (R00897, EC 2.5.1.47). Catalysed by cysteine synthase: IOD16_34320.
Starch <=> D-Glucose 1-phosphate. Starch + Orthophosphate <=> Amylose + D-Glucose 1-phosphate (R02111, EC 2.4.1.1). Catalysed by glycogen phosphorylase: glgP (IOD16_30275); 4-alpha-glucanotransferase: malQ (IOD16_24775).
UDP-N-acetyl-alpha-D-glucosamine <=> UDP-N-acetyl-D-mannosamine (R00420, EC 5.1.3.14). Catalysed by UDP-N-acetylglucosamine 2-epimerase (non-hydrolysing): wecB (IOD16_02870), wecB (IOD16_10585).
Hexadecanoic acid <=> Palmitoyl-CoA. ATP + Hexadecanoic acid + CoA <=> AMP + Palmitoyl-CoA + Diphosphate (R01280, EC 6.2.1.3). Catalysed by long-chain-fatty-acid---CoA ligase: IOD16_04990.
Ubiquinone + NADH + H+ => Ubiquinol + NAD+. Ubiquinone + NADH + H+ + 4 H+ <=> Ubiquinol + NAD+ + 4 H+ (R11945, EC 7.1.1.2). Catalysed by NADH-quinone oxidoreductase subunit E: nuoE (IOD16_34185); NADH-quinone oxidoreductase subunit F: nuoF (IOD16_34180); NADH-quinone oxidoreductase subunit G: IOD16_34175; NADH-quinone oxidoreductase subunit H: nuoH (IOD16_34170); NADH-quinone oxidoreductase subunit K: nuoK (IOD16_34155); NADH-quinone oxidoreductase subunit L: nuoL (IOD16_34150); NADH-quinone oxidoreductase subunit N: nuoN (IOD16_34140).
D-Ribose 5-phosphate + D-Glyceraldehyde 3-phosphate + L-Glutamine <=> Pyridoxal phosphate. D-Ribose 5-phosphate + D-Glyceraldehyde 3-phosphate + L-Glutamine <=> Pyridoxal phosphate + L-Glutamate + 3 H2O + Orthophosphate (R10089, EC 4.3.3.6). Catalysed by pyridoxal 5'-phosphate synthase pdxS subunit: pdxS (IOD16_21450); pyridoxal 5'-phosphate synthase pdxT subunit: pdxT (IOD16_21410).
2-Oxoadipate <=> Glutaryl-CoA. 2-Oxoadipate + CoA + NAD+ <=> Glutaryl-CoA + CO2 + NADH + H+ (R01933, EC 1.2.1.-). Catalysed by dihydrolipoyl dehydrogenase: lpdA.
CoA <=> Acyl-carrier protein. CoA + Apo-[acyl-carrier protein] <=> Adenosine 3',5'-bisphosphate + Acyl-carrier protein (R01625, EC 2.7.8.7). Catalysed by enterobactin synthetase component D / holo-[acyl-carrier protein] synthase: IOD16_25705.
Butanoyl-CoA <=> Crotonoyl-CoA. Butanoyl-CoA + NADP+ <=> Crotonoyl-CoA + NADPH + H+ (R09738, EC 1.3.1.86). Catalysed by crotonyl-CoA reductase: ccrA (IOD16_30460).
3-Oxopropanoate <=> beta-Alanine. beta-Alanine + 2-Oxoglutarate <=> 3-Oxopropanoate + L-Glutamate (R00908, EC 2.6.1.19). Catalysed by 4-aminobutyrate aminotransferase / (S)-3-amino-2-methylpropionate transaminase / 5-aminovalerate transaminase: gabT.
Methylmalonate <=> (R)-Methylmalonyl-CoA. Methylmalonate + CoA + ATP <=> (R)-Methylmalonyl-CoA + AMP + Diphosphate (R03383, EC 6.2.1.-). Catalysed by malonyl-CoA/methylmalonyl-CoA synthetase: IOD16_33395.
Propanoyl-CoA <=> Enzyme N6-(S-propyldihydrolipoyl)lysine. Propanoyl-CoA + Enzyme N6-(dihydrolipoyl)lysine <=> CoA + Enzyme N6-(S-propyldihydrolipoyl)lysine (R10998, EC 2.3.1.168). Catalysed by 2-oxoisovalerate dehydrogenase E2 component (dihydrolipoyl transacylase): IOD16_35975.
L-Glutamate <=> L-Glutamine. L-Glutamine + H2O <=> L-Glutamate + Ammonia (R00256, EC 3.5.1.2, 6.3.5.5). Catalysed by carbamoyl-phosphate synthase large subunit: carB; carbamoyl-phosphate synthase small subunit: carA; phosphoribosylformylglycinamidine synthase subunit PurQ / glutaminase: purQ.
2-Oxoglutarate <=> L-Glutamate. 2 L-Glutamate + NADP+ <=> L-Glutamine + 2-Oxoglutarate + NADPH + H+ (R00114, EC 1.4.1.13). Catalysed by glutamate synthase (NADPH) large chain: gltB.
L-Glutamate <=> (S)-1-Pyrroline-5-carboxylate. (S)-1-Pyrroline-5-carboxylate + NAD+ + 2 H2O <=> L-Glutamate + NADH + H+ (R00707, EC 1.2.1.88). Catalysed by 1-pyrroline-5-carboxylate dehydrogenase: pruA.
L-erythro-4-Hydroxyglutamate <=> L-1-Pyrroline-3-hydroxy-5-carboxylate. L-1-Pyrroline-3-hydroxy-5-carboxylate + NAD+ + 2 H2O <=> L-erythro-4-Hydroxyglutamate + NADH + H+ (R04444, EC 1.2.1.88). Catalysed by 1-pyrroline-5-carboxylate dehydrogenase: pruA.
L-erythro-4-Hydroxyglutamate <=> L-1-Pyrroline-3-hydroxy-5-carboxylate. L-1-Pyrroline-3-hydroxy-5-carboxylate + NADP+ + 2 H2O <=> L-erythro-4-Hydroxyglutamate + NADPH + H+ (R04445, EC 1.2.1.88). Catalysed by 1-pyrroline-5-carboxylate dehydrogenase: pruA.
L-erythro-4-Hydroxyglutamate <=> L-4-Hydroxyglutamate semialdehyde. L-erythro-4-Hydroxyglutamate + NADH + H+ <=> L-4-Hydroxyglutamate semialdehyde + NAD+ + H2O (R05051, EC 1.2.1.88). Catalysed by 1-pyrroline-5-carboxylate dehydrogenase: pruA.
L-Threonine <=> L-2-Amino-3-oxobutanoic acid. L-Threonine + NAD+ <=> L-2-Amino-3-oxobutanoic acid + NADH + H+ (R01465, EC 1.1.1.103). Catalysed by threonine 3-dehydrogenase: tdh (IOD16_36385).
Acetate <=> Acetyl adenylate. ATP + Acetate <=> Diphosphate + Acetyl adenylate (R00316, EC 6.2.1.1). Catalysed by acetyl-CoA synthetase: acs.
Acetyl adenylate <=> Acetyl-CoA. Acetyl adenylate + CoA <=> AMP + Acetyl-CoA (R00236, EC 6.2.1.1). Catalysed by acetyl-CoA synthetase: acs.
Acetaldehyde <=> Acetate. Acetaldehyde + NAD+ + H2O <=> Acetate + NADH + H+ (R00710, EC 1.2.1.3). Catalysed by aldehyde dehydrogenase (NAD+): IOD16_32685.
(S)-Lactate <=> (R)-Lactate (R01450, EC 5.1.2.1). Catalysed by lactate racemase: larA (IOD16_22395).
Pyruvate <=> Acetyl-CoA. Acetyl-CoA + Formate <=> CoA + Pyruvate (R00212, EC 2.3.1.54). Catalysed by formate C-acetyltransferase: pflB (IOD16_18390), pflB (IOD16_23640).
3-Sulfino-L-alanine <=> Hypotaurine. 3-Sulfino-L-alanine <=> Hypotaurine + CO2 (R02466, EC 4.1.1.15). Catalysed by glutamate decarboxylase: IOD16_19180.
Taurine <=> L-Cysteate. L-Cysteate <=> Taurine + CO2 (R01682, EC 4.1.1.15). Catalysed by glutamate decarboxylase: IOD16_19180.
Phosphoenolpyruvate <=> Pyruvate. Nucleoside triphosphate + Pyruvate <=> NDP + Phosphoenolpyruvate (R02320, EC 2.7.1.40). Catalysed by pyruvate kinase: pyk.
Dehydro coenzyme F420-0 <=> Coenzyme F420-0. Coenzyme F420-0 + FMN <=> Dehydro coenzyme F420-0 + Reduced FMN (R12720, EC 1.3.8.17). Catalysed by dehydro coenzyme F420 reductase / coenzyme F420-0:L-glutamate ligase / coenzyme F420-1:gamma-L-glutamate ligase: IOD16_32175.
2-Oxoglutarate <=> Succinyl-CoA. 2-Oxoglutarate + CoA + NAD+ <=> Succinyl-CoA + CO2 + NADH + H+ (R08549, EC 1.2.1.105). Catalysed by dihydrolipoyl dehydrogenase: lpdA; multifunctional 2-oxoglutarate metabolism enzyme: IOD16_31770.
D-Glutamate <=> D-Glutamine. D-Glutamine + H2O <=> D-Glutamate + Ammonia (R01579, EC 3.5.1.2). Catalysed by phosphoribosylformylglycinamidine synthase subunit PurQ / glutaminase: purQ.
(S)-Methylmalonate semialdehyde <=> Methylmalonate. (S)-Methylmalonate semialdehyde + NAD+ + H2O <=> Methylmalonate + NADH + H+ (R03869, EC 1.2.1.3). Catalysed by aldehyde dehydrogenase (NAD+): IOD16_32685.
(S)-Methylmalonate semialdehyde <=> L-3-Aminoisobutanoate. L-3-Aminoisobutanoate + 2-Oxoglutarate <=> (S)-Methylmalonate semialdehyde + L-Glutamate (R04188, EC 2.6.1.22). Catalysed by 4-aminobutyrate aminotransferase / (S)-3-amino-2-methylpropionate transaminase / 5-aminovalerate transaminase: gabT.
2-Methylpropanoyl-CoA <=> [Dihydrolipoyllysine-residue (2-methylpropanoyl)transferase] S-(2-methylpropanoyl)dihydrolipoyllysine. 2-Methylpropanoyl-CoA + Enzyme N6-(dihydrolipoyl)lysine <=> CoA + [Dihydrolipoyllysine-residue (2-methylpropanoyl)transferase] S-(2-methylpropanoyl)dihydrolipoyllysine (R02662, EC 2.3.1.168). Catalysed by 2-oxoisovalerate dehydrogenase E2 component (dihydrolipoyl transacylase): IOD16_35975.
L-Phenylalanine <=> 2-Phenylacetamide. L-Phenylalanine + Oxygen <=> 2-Phenylacetamide + CO2 (R00698, EC 1.11.1.21). Catalysed by catalase-peroxidase: katG (IOD16_06985).
3-(4-Hydroxyphenyl)pyruvate <=> (S)-4-Hydroxymandelate. 3-(4-Hydroxyphenyl)pyruvate + Oxygen <=> (S)-4-Hydroxymandelate + CO2 (R06632, EC 1.13.11.46). Catalysed by 4-hydroxymandelate synthase: hppD (IOD16_14555).
Mandelonitrile <=> Prunasin. Prunasin + H2O <=> Mandelonitrile + D-Glucose (R02558, EC 3.2.1.21). Catalysed by beta-glucosidase: IOD16_19545.
Prunasin <=> Amygdalin. Prunasin + D-Glucose <=> Amygdalin + H2O (R02985, EC 3.2.1.21). Catalysed by beta-glucosidase: IOD16_19545.
Quercetin <=> Isoquercitrin. Isoquercitrin + H2O <=> Quercetin + beta-D-Glucose (R13065, EC 3.2.1.21). Catalysed by beta-glucosidase: IOD16_19545.
4-Coumaryl alcohol <=> p-Hydroxyphenyl lignin (R04007, EC 1.11.1.21). Catalysed by catalase-peroxidase: katG.
Coniferyl alcohol <=> Guaiacyl lignin (R02596, EC 1.11.1.21). Catalysed by catalase-peroxidase: katG.
Sinapyl alcohol <=> Syringyl lignin (R03919, EC 1.11.1.21). Catalysed by catalase-peroxidase: katG.
Itaconate <=> Itaconyl-CoA. ATP + Itaconate + CoA <=> ADP + Orthophosphate + Itaconyl-CoA (R02404, EC 6.2.1.5). Catalysed by succinyl-CoA synthetase alpha subunit: sucD; succinyl-CoA synthetase beta subunit: sucC.
2-Deoxy-5-keto-D-gluconic acid 6-phosphate <=> 2-Deoxy-5-keto-D-gluconic acid. 2-Deoxy-5-keto-D-gluconic acid + ATP <=> 2-Deoxy-5-keto-D-gluconic acid 6-phosphate + ADP (R05661, EC 2.7.1.92). Catalysed by 5-dehydro-2-deoxygluconokinase: iolC (IOD16_35115).
D-Ribulose 5-phosphate <=> D-Ribulose. ATP + D-Ribulose <=> ADP + D-Ribulose 5-phosphate (R01526, EC 2.7.1.16). Catalysed by L-ribulokinase: araB (IOD16_09385).
GDP <=> GTP. GTP + Pyruvate <=> GDP + Phosphoenolpyruvate (R00430, EC 2.7.1.40). Catalysed by pyruvate kinase: pyk.
Guanine <=> GMP. GMP + Diphosphate <=> Guanine + 5-Phospho-alpha-D-ribose 1-diphosphate (R01229, EC 2.4.2.8). Catalysed by hypoxanthine phosphoribosyltransferase: hpt (IOD16_38355).
Xanthine <=> Xanthosine 5'-phosphate. Xanthosine 5'-phosphate + Diphosphate <=> Xanthine + 5-Phospho-alpha-D-ribose 1-diphosphate (R02142, EC 2.4.2.8). Catalysed by hypoxanthine phosphoribosyltransferase: hpt.
Xanthosine 5'-phosphate <=> Xanthosine. Xanthosine 5'-phosphate + H2O <=> Xanthosine + Orthophosphate (R02719, EC 3.1.3.5). Catalysed by 5'-nucleotidase: IOD16_39195.
dGTP <=> dGMP. dGTP + H2O <=> dGMP + Diphosphate (R01855, EC 3.6.1.-). Catalysed by XTP/dITP diphosphohydrolase: rdgB (IOD16_02980).
dGTP <=> Deoxyguanosine. dGTP + H2O <=> Deoxyguanosine + Triphosphate (R01856, EC 3.1.5.1). Catalysed by dGTPase: IOD16_04375.
Deoxyguanosine <=> dGMP. dGMP + H2O <=> Deoxyguanosine + Orthophosphate (R01968, EC 3.1.3.5). Catalysed by 5'-nucleotidase: IOD16_39195.
Tetrahydrofolate <=> 10-Formyltetrahydrofolate. 10-Formyltetrahydrofolate + H2O <=> Formate + Tetrahydrofolate (R00944, EC 3.5.1.10). Catalysed by formyltetrahydrofolate deformylase: purU (IOD16_34645).
Adenosine <=> Adenine. Adenosine + Orthophosphate <=> Adenine + alpha-D-Ribose 1-phosphate (R01561, EC 2.4.2.1). Catalysed by purine-nucleoside/S-methyl-5'-thioadenosine phosphorylase / adenosine deaminase: pgeF.
dATP <=> dADP. dATP + Pyruvate <=> dADP + Phosphoenolpyruvate (R01138, EC 2.7.1.40). Catalysed by pyruvate kinase: pyk.
dAMP <=> Deoxyadenosine. dAMP + H2O <=> Deoxyadenosine + Orthophosphate (R02088, EC 3.1.3.5). Catalysed by 5'-nucleotidase: IOD16_39195.
Deoxyadenosine <=> Deoxyinosine. Deoxyadenosine + H2O <=> Deoxyinosine + Ammonia (R02556, EC 3.5.4.4). Catalysed by adenosine deaminase: IOD16_32770.
Cob(I)yrinate a,c diamide <=> Adenosyl cobyrinate a,c diamide. Cob(I)yrinate a,c diamide + ATP <=> Adenosyl cobyrinate a,c diamide + Triphosphate (R05220, EC 2.5.1.17). Catalysed by cob(I)alamin adenosyltransferase: cobO.
IMP <=> Hypoxanthine. IMP + Diphosphate <=> Hypoxanthine + 5-Phospho-alpha-D-ribose 1-diphosphate (R01132, EC 2.4.2.8). Catalysed by hypoxanthine phosphoribosyltransferase: hpt.
Dimethylallyl diphosphate <=> tRNA containing 6-isopentenyladenosine. Dimethylallyl diphosphate + tRNA adenine <=> Diphosphate + tRNA containing 6-isopentenyladenosine (R01122, EC 2.5.1.75). Catalysed by tRNA dimethylallyltransferase: miaA (IOD16_05325).
3-Methyl-2-oxobutanoic acid <=> [Dihydrolipoyllysine-residue (2-methylpropanoyl)transferase] S-(2-methylpropanoyl)dihydrolipoyllysine. 3-Methyl-2-oxobutanoic acid + Enzyme N6-(lipoyl)lysine <=> [Dihydrolipoyllysine-residue (2-methylpropanoyl)transferase] S-(2-methylpropanoyl)dihydrolipoyllysine + CO2 (R01701, EC 1.2.4.4). Catalysed by 2-oxoisovalerate dehydrogenase E1 component subunit alpha: pdhA.
2-Oxobutanoate <=> Propanoyl-CoA. 2-Oxobutanoate + CoA <=> Propanoyl-CoA + Formate (R06987, EC 2.3.1.54). Catalysed by formate C-acetyltransferase: pflB.
2-Oxobutanoate <=> 2-(alpha-Hydroxypropyl)thiamine diphosphate. 2-Oxobutanoate + Thiamin diphosphate <=> 2-(alpha-Hydroxypropyl)thiamine diphosphate + CO2 (R10996, EC 1.2.4.4). Catalysed by 2-oxoisovalerate dehydrogenase E1 component subunit alpha: pdhA.
2-(alpha-Hydroxypropyl)thiamine diphosphate <=> Enzyme N6-(S-propyldihydrolipoyl)lysine. 2-(alpha-Hydroxypropyl)thiamine diphosphate + Enzyme N6-(lipoyl)lysine <=> Enzyme N6-(S-propyldihydrolipoyl)lysine + Thiamin diphosphate (R10997, EC 1.2.4.4). Catalysed by 2-oxoisovalerate dehydrogenase E1 component subunit alpha: pdhA.
(S)-3-Methyl-2-oxopentanoic acid <=> [Dihydrolipoyllysine-residue (2-methylpropanoyl)transferase] S-(2-methylbutanoyl)dihydrolipoyllysine. (S)-3-Methyl-2-oxopentanoic acid + Enzyme N6-(lipoyl)lysine <=> [Dihydrolipoyllysine-residue (2-methylpropanoyl)transferase] S-(2-methylbutanoyl)dihydrolipoyllysine + CO2 (R04225, EC 1.2.4.4). Catalysed by 2-oxoisovalerate dehydrogenase E1 component subunit alpha: pdhA.
(S)-2-Methylbutanoyl-CoA <=> [Dihydrolipoyllysine-residue (2-methylpropanoyl)transferase] S-(2-methylbutanoyl)dihydrolipoyllysine. (S)-2-Methylbutanoyl-CoA + Enzyme N6-(dihydrolipoyl)lysine <=> CoA + [Dihydrolipoyllysine-residue (2-methylpropanoyl)transferase] S-(2-methylbutanoyl)dihydrolipoyllysine (R03174, EC 2.3.1.168). Catalysed by 2-oxoisovalerate dehydrogenase E2 component (dihydrolipoyl transacylase): IOD16_35975.
D-Fructose 1-phosphate <=> Glycerone phosphate. D-Fructose 1-phosphate <=> Glycerone phosphate + D-Glyceraldehyde (R02568, EC 4.1.2.13). Catalysed by fructose-bisphosphate aldolase, class II: fbaA.
CTP <=> CMP. CTP + H2O <=> CMP + Diphosphate (R00515, EC 3.6.1.-). Catalysed by nucleoside triphosphate pyrophosphatase: maf (IOD16_32455).
CMP <=> Cytidine. CMP + H2O <=> Cytidine + Orthophosphate (R00511, EC 3.1.3.5). Catalysed by 5'-nucleotidase: IOD16_39195.
Cytidine <=> Uridine. Cytidine + H2O <=> Uridine + Ammonia (R01878, EC 3.5.4.5). Catalysed by cytidine deaminase: IOD16_32785.
dUDP <=> dUMP. ATP + dUMP <=> ADP + dUDP (R02098, EC 2.7.4.9). Catalysed by dTMP kinase: IOD16_32080, IOD16_38280.
(S)-5-Amino-3-oxohexanoic acid <=> L-3-Aminobutyryl-CoA. (S)-5-Amino-3-oxohexanoic acid + Acetyl-CoA <=> L-3-Aminobutyryl-CoA + Acetoacetate (R10564, EC 2.3.1.247). Catalysed by 3-keto-5-aminohexanoate cleavage enzyme: IOD16_35050.
Chitobiose <=> N-Acetyl-D-glucosamine. Chitobiose + H2O <=> 2 N-Acetyl-D-glucosamine (R00022, EC 3.2.1.52). Catalysed by beta-N-acetylhexosaminidase: IOD16_38795; hexosaminidase: IOD16_38990.
Uroporphyrinogen I <=> Coproporphyrinogen I. Uroporphyrinogen I <=> Coproporphyrinogen I + 4 CO2 (R04972, EC 4.1.1.37). Catalysed by uroporphyrinogen decarboxylase: hemE.

The pathway described above: Metabolic pathways - Saccharothrix sp. 6-C
KEGG pathway sacx01100
